One subsystem of AGORA2 Klebsiella pneumoniae 342, a genome-scale metabolic model of Klebsiella pneumoniae 342, version 2.01: 26 reactions and 53 genes.
Reactions are grouped by the subsystem they have in other AGORA2 strains.

1. aconitase (half-reaction A, Citrate hydro-lyase), EC 4.2.1.3
   Citrate <=> cis-Aconitate + H2O  (cytoplasm)
   Genes: KPK_RS21880 or (KPK_RS15065 and unknown gene)

2. aconitase (half-reaction B, Isocitrate hydro-lyase), EC 4.2.1.3
   cis-Aconitate + H2O <=> Isocitrate  (cytoplasm)
   Genes: KPK_RS21880 or (KPK_RS15065 and unknown gene)

3. isocitrate dehydrogenase NAD irreversible
   Isocitrate + NAD+ => 2-Oxoglutarate + CO2 + NADH  (cytoplasm)

4. 2-oxoglutarate dehydrogenase, EC 1.2.4.2
   2-Oxoglutarate + H+ + Thiamine diphosphate => 3-Carboxy-1-hydroxypropyl-ThPP + CO2  (cytoplasm)
   Genes: 507522.6.3839_12.peg or 507522.6.3840_11.peg

5. 3-Carboxy-1-hydroxypropyl-ThPP:lipoamide, EC 1.2.4.2
   3-Carboxy-1-hydroxypropyl-ThPP + lipoamide <=> S-Succinyldihydrolipoamide + Thiamine diphosphate  (cytoplasm)
   Genes: 507522.6.3839_12.peg or 507522.6.3840_11.peg

6. Isocitrate Dehydrogenase (NADP), EC 1.1.1.42
   Isocitrate + NADP+ => 2-Oxoglutarate + CO2 + NADPH  (cytoplasm)
   Genes: 507522.6.106_7.peg or 507522.6.3394_7.peg or 507522.6.3426_7.peg

7. Isocitrate lyase, EC 4.1.3.1
   Isocitrate => glyoxylate + Succinate  (cytoplasm)
   Genes: 507522.6.5155_41.peg

8. succinate dehydrogenase
   FAD + Succinate => FADH2 + Fumarate  (cytoplasm)
   Genes: KPK_RS18205 or KPK_RS18200 or ((KPK_RS24255 or KPK_RS18190) and (KPK_RS24250 or KPK_RS18195 or WP_008805685.1) and unknown gene) or WP_002885526.1 or KPK_RS24265 or KPK_RS13865 or WP_008807207.1 or KPK_RS24260 or WP_002885530.1

9. fumarate reductase, EC 1.3.99.1
   Fumarate + Menaquinol 8 => Menaquinone 8 + Succinate  (cytoplasm)
   Genes: 507522.6.3842_22.peg or 507522.6.5001_22.peg or 507522.6.5002_23.peg or 507522.6.5003_24.peg or 507522.6.5004_26.peg

10. Malate dehydrogenase (menaquinone 8 as acceptor), EC 1.1.5.4
   L-malate + Menaquinone 8 => Menaquinol 8 + Oxaloacetate  (cytoplasm)
   Genes: 507522.6.1674_40.peg or 507522.6.2963_40.peg

11. Malate Dehydrogenase, EC 1.1.1.299, 1.1.1.37
   L-malate + NAD+ <=> H+ + NADH + Oxaloacetate  (cytoplasm)
   Genes: 507522.6.2342_38.peg or 507522.6.691_38.peg

12. ITP oxaloacetate carboxy lyase adding ITP phosphoenolpyruvate forming, irreversible
   ITP(3-) + Oxaloacetate => CO2 + IDP(3-) + Phosphoenolpyruvate  (cytoplasm)
   Genes: WP_008806833.1 or KPK_RS00565

13. Oxaloacetate synthase, reversible, EC 2.3.3.1, 2.3.3.3, 4.1.3.7
   Citrate + CoA + H+ <=> Acetyl-CoA + H2O + Oxaloacetate  (cytoplasm)
   Genes: 507522.6.3846.peg or 507522.6.4092.peg

14. phosphoenolpyruvate carboxykinase, EC 4.1.1.49
   ATP + Oxaloacetate => ADP + CO2 + Phosphoenolpyruvate  (cytoplasm)
   Genes: KPK_RS01685 or KPK_RS09730

15. succinate dehydrogenase (irreversible) (menaquinone8)
   Menaquinone 8 + Succinate => Fumarate + Menaquinol 8  (cytoplasm)
   Genes: 507522.6.3844_33.peg or 507522.6.3845_29.peg

16. fumarate reductase, EC 1.3.99.1
   2-Demethylmenaquinol 8 + Fumarate => 2-Demethylmenaquinone 8 + Succinate  (cytoplasm)
   Genes: 507522.6.3842_22.peg or 507522.6.5001_22.peg or 507522.6.5002_23.peg or 507522.6.5003_24.peg or 507522.6.5004_26.peg

17. succinate dehydrogenase (irreversible), EC 1.3.5.2
   Ubiquinone-8 + Succinate => Fumarate + Ubiquinol-8  (cytoplasm)
   Genes: 507522.6.3844_33.peg or 507522.6.3845_29.peg

18. fumarate reductase, EC 1.3.99.1
   Fumarate + Ubiquinol-8 => Ubiquinone-8 + Succinate  (cytoplasm)

19. succinyl-CoA synthetase (ADP-forming), EC 6.2.1.5
   ATP + CoA + Succinate <=> ADP + phosphate + Succinyl-CoA  (cytoplasm)
   Genes: 507522.6.3837_20.peg or 507522.6.3838_21.peg

20. succinyl-CoA:enzyme N6-(dihydrolipoyl)lysine S-succinyltransferase, irreversible
   dihydrolipoamide + Succinyl-CoA => S-Succinyldihydrolipoamide + CoA  (cytoplasm)
   Genes: 507522.6.3839_12.peg or 507522.6.3840_11.peg

21. Fumarase, EC 4.2.1.2
   Fumarate + H2O <=> L-malate  (cytoplasm)
   Genes: 507522.6.2970_35.peg or 507522.6.3001_36.peg or 507522.6.3002_34.peg

22. (S)-Malate:FAD oxidoreductase, irreversible
   FAD + L-malate => FADH2 + Oxaloacetate  (cytoplasm)
   Genes: KPK_RS07345 or WP_012541871.1 or WP_012541003.1 or KPK_RS13840

23. Malate dehydrogenase (ubiquinone 8 as acceptor), EC 1.1.5.4
   L-malate + Ubiquinone-8 => Oxaloacetate + Ubiquinol-8  (cytoplasm)
   Genes: 507522.6.1674_40.peg or 507522.6.2963_40.peg

24. malic enzyme (NAD), EC 1.1.1.38
   L-malate + NAD+ => CO2 + NADH + Pyruvate  (cytoplasm)
   Genes: WP_008804752.1 or KPK_RS11990 or KPK_RS09215

25. Citrate Lyase, EC 4.1.3.6
   Citrate => Acetate + Oxaloacetate  (cytoplasm)
   Genes: KPK_RS22350 or KPK_RS22345 or KPK_RS22355

26. succinate dehyrdogenase, EC 1.3.99.1
   FADH2 + Ubiquinone-8 <=> FAD + Ubiquinol-8  (cytoplasm)
   Genes: ((KPK_RS24250 or KPK_RS18195 or WP_008805685.1) and (KPK_RS24255 or KPK_RS18190)) or KPK_RS18205 or KPK_RS18200

Subsystem: Citric acid cycle